One subsystem of Ruminococcus flavefaciens FD-1 (cgj-tang/MAMBO_MCMC_run), a genome-scale metabolic model of Ruminococcus flavefaciens: 62 reactions and 24 genes.
The model file names no subsystems; reactions are grouped by the subsystem or pathway that their identifiers have in BiGG, VMH, KEGG or MetaCyc, so a group may be only a fragment of its pathway.

1. 2-Demethylmenaquinone 8 uptake via ABC transporter
   2-Demethylmenaquinone 8 [extracellular] + ATP [cytosol] + H2O [cytosol] → 2-Demethylmenaquinone 8 [cytosol] + ADP [cytosol] + H+ [cytosol] + phosphate [cytosol]

2. 2-Oxobutanoate transport via proton symport, reversible
   2-Oxobutanoate [extracellular] + H+ [extracellular] ⇌ 2-Oxobutanoate [cytosol] + H+ [cytosol]

3. acetaldehyde reversible transport
   acetaldehyde [extracellular] ⇌ acetaldehyde [cytosol]

4. acetate transporter
   acetate [extracellular] ⇌ acetate [cytosol]

5. adenine transport in via proton symport, reversible
   Adenine [extracellular] + H+ [extracellular] ⇌ Adenine [cytosol] + H+ [cytosol]

6. L-alanine reversible transport via proton symport
   L-alanine [extracellular] + H+ [extracellular] ⇌ L-alanine [cytosol] + H+ [cytosol]

7. Biotin transport via ABC system
   ATP [cytosol] + Biotin [extracellular] + H2O [cytosol] → ADP [cytosol] + Biotin [cytosol] + H+ [cytosol] + phosphate [cytosol]
   Genes: g.2724.peg.2196 [g158] or g.2724.peg.3070 [g159]

8. butanesulfonate transport via ABC system
   ATP [cytosol] + butanesulfonate [extracellular] + H2O [cytosol] → ADP [cytosol] + butanesulfonate [cytosol] + H+ [cytosol] + phosphate [cytosol]
   Genes: g.2724.peg.3988 [g161] and g.2724.peg.3751 [g162]

9. Calcium transport via proton antiport, irreversible
   calcium(2+) [extracellular] + H+ [cytosol] → calcium(2+) [cytosol] + H+ [extracellular]
   Genes: Unknown [g14]

10. Cob(1)alamin transport via ABC system, EC 3.6.3.33
   ATP [cytosol] + Cob(I)alamin [extracellular] + H2O [cytosol] → ADP [cytosol] + Cob(I)alamin [cytosol] + H+ [cytosol] + phosphate [cytosol]
   Genes: g.2724.peg.401 [g75] and g.2724.peg.785 [g74] and g.2724.peg.928 [g73]

11. Cys-Gly transport in via proton symport
   L-cysteinylglycine [extracellular] + 2 H+ [extracellular] → L-cysteinylglycine [cytosol] + 2 H+ [cytosol]

12. CO2 transporter via diffusion
   CO2 [extracellular] ⇌ CO2 [cytosol]
   Genes: Unknown [g14]

13. cytosine transport inout via proton symporter
   cytosine [extracellular] + H+ [extracellular] ⇌ cytosine [cytosol] + H+ [cytosol]

14. L-cysteine reversible transport via proton symport
   L-cysteine [extracellular] + H+ [extracellular] ⇌ L-cysteine [cytosol] + H+ [cytosol]

15. cytidine transport in via proton symport, reversible
   Cytidine [extracellular] + H+ [extracellular] ⇌ Cytidine [cytosol] + H+ [cytosol]

16. Cobalt transport via ABC system
   ATP [cytosol] + Co2+ [extracellular] + H2O [cytosol] → ADP [cytosol] + Co2+ [cytosol] + H+ [cytosol] + phosphate [cytosol]

17. deoxyadenosine transport in via proton symport reversible
   2-deoxyadenosine [extracellular] + H+ [extracellular] ⇌ 2-deoxyadenosine [cytosol] + H+ [cytosol]

18. deoxycytidine transport in via proton symport reversible
   Deoxycytidine [extracellular] + H+ [extracellular] ⇌ Deoxycytidine [cytosol] + H+ [cytosol]

19. Deoxyguanosine transport via proton symport reversible
   Deoxyguanosine [extracellular] + H+ [extracellular] ⇌ Deoxyguanosine [cytosol] + H+ [cytosol]

20. Deoxyribose transport via ABC system
   ATP [cytosol] + 2-deoxy-D-ribose [extracellular] + H2O [cytosol] → ADP [cytosol] + 2-deoxy-D-ribose [cytosol] + H+ [cytosol] + phosphate [cytosol]
   Genes: g.2724.peg.1594 [g258]

21. ethanesulfonate transport via ABC system
   ATP [cytosol] + ethanesulfonate [extracellular] + H2O [cytosol] → ADP [cytosol] + ethanesulfonate [cytosol] + H+ [cytosol] + phosphate [cytosol]
   Genes: g.2724.peg.3751 [g162] and g.2724.peg.3988 [g161]

22. ethanol reversible transport, EC 2.8.2.4
   ethanol [extracellular] ⇌ ethanol [cytosol]

23. Folate transport via ECF transporter
   ATP [cytosol] + Folate [extracellular] + H2O [cytosol] → ADP [cytosol] + Folate [cytosol] + H+ [cytosol] + phosphate [cytosol]

24. formate transport in via proton symport
   Formate [extracellular] + H+ [extracellular] ⇌ Formate [cytosol] + H+ [cytosol]
   Genes: g.2724.peg.1038 [g289]

25. Glycoaldehydye reversible transport
   glycolaldehyde [extracellular] ⇌ glycolaldehyde [cytosol]

26. L-glutamine reversible transport via proton symport
   L-glutamine [extracellular] + H+ [extracellular] ⇌ L-glutamine [cytosol] + H+ [cytosol]

27. glycerol transport via channel, EC 1.1.3.15
   Glycerol [cytosol] ⇌ Glycerol [extracellular]

28. hydrolysis of Glycylleucine in the small intestine for cellular uptake, EC 3.4.11.2
   Glycylleucine + H2O ⇌ Glycine + L-leucine  (cytosol)
   Genes: g.2724.peg.234 [g95] or g.2724.peg.573 [g96]

29. hydrolysis of Prolylglycine in the small intestine for cellular uptake, EC 3.4.13.18
   Glycylproline + H2O ⇌ Glycine + L-proline  (cytosol)
   Genes: g.2724.peg.234 [g95] or g.2724.peg.573 [g96]

30. glycine reversible transport via proton symport
   Glycine [extracellular] + H+ [extracellular] ⇌ Glycine [cytosol] + H+ [cytosol]

31. proline transporter
   Sodium [extracellular] + L-proline [extracellular] ⇌ Sodium [cytosol] + L-proline [cytosol]
   Genes: g.2724.peg.3725 [g527] or g.2724.peg.3616 [g528]

32. Guanine transport, EC 1.11.1.9
   Guanine [extracellular] ⇌ Guanine [cytosol]

33. guanine transport in via proton symport
   Guanine [extracellular] + H+ [extracellular] → Guanine [cytosol] + H+ [cytosol]

34. H2O transport via diffusion
   H2O [extracellular] ⇌ H2O [cytosol]
   Genes: Unknown [g14]

35. Mercury (Hg+2) ABC transporter
   ATP [cytosol] + H2O [cytosol] + Hg2+ [cytosol] → ADP [cytosol] + H+ [cytosol] + Hg2+ [extracellular] + phosphate [cytosol]
   Genes: g.2724.peg.1682 [g168] or g.2724.peg.799 [g169] or g.2724.peg.3652 [g170] or g.2724.peg.2133 [g171] or g.2724.peg.3804 [g167]

36. Hypoxanthine transport irreversible
   Hypoxanthine [extracellular] → Hypoxanthine [cytosol]
   Genes: g.2724.peg.126 [g381]

37. isethionate transport via ABC system
   ATP [cytosol] + H2O [cytosol] + Isethionic acid [extracellular] → ADP [cytosol] + H+ [cytosol] + Isethionic acid [cytosol] + phosphate [cytosol]
   Genes: g.2724.peg.3988 [g161] and g.2724.peg.3751 [g162]

38. L-lysine reversible transport via proton symport
   H+ [extracellular] + L-lysinium(1+) [extracellular] ⇌ H+ [cytosol] + L-lysinium(1+) [cytosol]

39. L-lactate reversible transport via proton symport
   H+ [extracellular] + (S)-lactate [extracellular] ⇌ H+ [cytosol] + (S)-lactate [cytosol]

40. Methanol diffusion, EC 2.3.1.85
   methanol [extracellular] ⇌ methanol [cytosol]

41. L-methionine reversible transport via proton symport
   H+ [extracellular] + L-methionine [extracellular] ⇌ H+ [cytosol] + L-methionine [cytosol]

42. Menaquinone secretion/ uptake (menaquinone 8)
   Menaquinone 8 [cytosol] ⇌ Menaquinone 8 [extracellular]

43. Nicotinic acid transport by proton symport reversible
   H+ [cytosol] + Nicotinate [cytosol] ⇌ H+ [extracellular] + Nicotinate [extracellular]

44. sodium proton antiporter (H:NA is 1:1)
   H+ [extracellular] + Sodium [cytosol] ⇌ H+ [cytosol] + Sodium [extracellular]
   Genes: g.2724.peg.2081 [g443] or g.2724.peg.2081 [g443]

45. Nicotinamide transport via ABC system
   ATP [cytosol] + H2O [cytosol] + Nicotinamide [extracellular] → ADP [cytosol] + H+ [cytosol] + Nicotinamide [cytosol] + phosphate [cytosol]

46. NH4tb, EC 3.2.1.18
   Ammonium [extracellular] ⇌ Ammonium [cytosol]
   Genes: g.2724.peg.2501 [g444] or g.2724.peg.2641 [g445]

47. NMN permease
   NMN [extracellular] → NMN [cytosol]
   Genes: g.2724.peg.456 [g450]

48. o2 transport (diffusion), EC 3.1.3.5
   O2 [extracellular] ⇌ O2 [cytosol]
   Genes: Unknown [g14]

49. orntithine reversible transport in via proton symport
   H+ [extracellular] + Ornithine [extracellular] ⇌ H+ [cytosol] + Ornithine [cytosol]

50. Lead (Pb+2) ABC transporter
   ATP [cytosol] + H2O [cytosol] + Lead [cytosol] → ADP [cytosol] + H+ [cytosol] + Lead [extracellular] + phosphate [cytosol]
   Genes: g.2724.peg.3804 [g167] or g.2724.peg.1682 [g168] or g.2724.peg.799 [g169] or g.2724.peg.2133 [g171] or g.2724.peg.3652 [g170]

51. Pyridoxamine transport via ECF transporter
   ATP [cytosol] + H2O [cytosol] + Pyridoxamine [extracellular] → ADP [cytosol] + H+ [cytosol] + phosphate [cytosol] + Pyridoxamine [cytosol]

52. Pyridoxine transport via ECF transporter
   ATP [cytosol] + H2O [cytosol] + Pyridoxine [extracellular] → ADP [cytosol] + H+ [cytosol] + phosphate [cytosol] + Pyridoxine [cytosol]

53. Pyridoxal transport via ECF transporter
   ATP [cytosol] + H2O [cytosol] + Pyridoxal [extracellular] → ADP [cytosol] + H+ [cytosol] + phosphate [cytosol] + Pyridoxal [cytosol]

54. Ubiquinone-8 uptake via ABC transporter
   ATP [cytosol] + H2O [cytosol] + Ubiquinone-8 [extracellular] → ADP [cytosol] + H+ [cytosol] + phosphate [cytosol] + Ubiquinone-8 [cytosol]

55. D-ribose transport out via ABC system
   ATP [cytosol] + H2O [cytosol] + D-ribose [cytosol] → ADP [cytosol] + H+ [cytosol] + phosphate [cytosol] + D-ribose [extracellular]
   Genes: g.2724.peg.1594 [g258]

56. Siroheme transport via ABC system
   ATP [cytosol] + H2O [cytosol] + Siroheme [extracellular] → ADP [cytosol] + H+ [cytosol] + phosphate [cytosol] + Siroheme [cytosol]

57. succinate transport via proton symport
   H+ [extracellular] + Succinate [extracellular] ⇌ H+ [cytosol] + Succinate [cytosol]

58. sulfoacetate transport via ABC system
   ATP [cytosol] + H2O [cytosol] + sulfoacetate [extracellular] → ADP [cytosol] + H+ [cytosol] + phosphate [cytosol] + sulfoacetate [cytosol]
   Genes: g.2724.peg.3751 [g162] and g.2724.peg.3988 [g161]

59. thymidine transport in via proton symport reversible
   H+ [extracellular] + Thymidine [extracellular] ⇌ H+ [cytosol] + Thymidine [cytosol]

60. Thiamine transport in via proton  antiport
   H+ [cytosol] + Thiamin [extracellular] ⇌ H+ [extracellular] + Thiamin [cytosol]
   Genes: Unknown [g14]

61. uracil transport in via proton symport reversible
   H+ [extracellular] + uracil [extracellular] ⇌ H+ [cytosol] + uracil [cytosol]

62. Major Facilitator(MFS) TCDB:2.A.1.14.6
   Chloride [extracellular] ⇌ Chloride [cytosol]
   Genes: Unknown [g14]

Genes: g.2724.peg.2196, g.2724.peg.3070, g.2724.peg.3988, g.2724.peg.3751, Unknown, g.2724.peg.401, g.2724.peg.785, g.2724.peg.928, g.2724.peg.1594, g.2724.peg.1038, g.2724.peg.234, g.2724.peg.573, g.2724.peg.1682, g.2724.peg.799, g.2724.peg.3652, g.2724.peg.2133, g.2724.peg.3804, g.2724.peg.126, g.2724.peg.2081, g.2724.peg.2501, g.2724.peg.2641, g.2724.peg.456, g.2724.peg.3725, g.2724.peg.3616

Subsystem: Transport, extracellular